EMBL GEMs Megamonas funiformis YIT 11815: Cofactor and Prosthetic Group Biosynthesis
Organism: Megamonas funiformis YIT 11815
94 reactions and 77 genes.
The model file names no subsystems; reactions are grouped by the subsystem or pathway that their identifiers have in BiGG, VMH, KEGG or MetaCyc, so a group may be only a fragment of its pathway.

1. 4-amino-4-deoxychorismate synthase (ADCS), EC 2.6.1.85
   Chorismate + L-Glutamine => 4-amino-4-deoxychorismate + L-Glutamate  (cytosol)

2. 4-aminobenzoate synthase (ADCL), EC 4.1.3.38
   4-amino-4-deoxychorismate => 4-Aminobenzoate + H+ + Pyruvate  (cytosol)
   Genes: WP_008537911.1

3. 1-deoxy-D-xylulose 5-phosphate synthase (DXPS), EC 2.2.1.7
   Glyceraldehyde 3-phosphate + H+ + Pyruvate => CO2 + 1-deoxy-D-xylulose 5-phosphate  (cytosol)
   Genes: WP_008537860.1

4. 1-deoxy-D-xylulose reductoisomerase (DXPRIi), EC 1.1.1.267
   1-deoxy-D-xylulose 5-phosphate + H+ + NADPH => 2-C-methyl-D-erythritol 4-phosphate + NADP+  (cytosol)
   Genes: WP_008538372.1

5. 2-C-methyl-D-erythritol 4-phosphate cytidylyltransferase (MEPCT), EC 2.7.7.60
   2-C-methyl-D-erythritol 4-phosphate + CTP + H+ => 4-(cytidine 5'-diphospho)-2-C-methyl-D-erythritol + Diphosphate  (cytosol)
   Genes: WP_008537350.1

6. 4-(cytidine 5'-diphospho)-2-C-methyl-D-erythritol kinase (CDPMEK), EC 2.7.1.148
   4-(cytidine 5'-diphospho)-2-C-methyl-D-erythritol + ATP => 2-phospho-4-(cytidine 5'-diphospho)-2-C-methyl-D-erythritol + ADP + H+  (cytosol)
   Genes: WP_008539372.1

7. 2-C-methyl-D-erythritol 2,4-cyclodiphosphate synthase (MECDPS), EC 4.6.1.12
   2-phospho-4-(cytidine 5'-diphospho)-2-C-methyl-D-erythritol => 2-C-methyl-D-erythritol 2,4-cyclodiphosphate + CMP  (cytosol)
   Genes: WP_008537349.1

8. 2C-methyl-D-erythritol 2,4 cyclodiphosphate dehydratase (MECDPDH2)
   2-C-methyl-D-erythritol 2,4-cyclodiphosphate + NADH => 1-hydroxy-2-methyl-2-(E)-butenyl 4-diphosphate + H2O + NAD+  (cytosol)
   Genes: WP_008538370.1

9. 1-hydroxy-2-methyl-2-(E)-butenyl 4-diphosphate reductase (dmpp) (DMPPS), EC 1.17.1.2
   H+ + 1-hydroxy-2-methyl-2-(E)-butenyl 4-diphosphate + NADH => Dimethylallyl diphosphate + H2O + NAD+  (cytosol)
   Genes: WP_008537277.1 or WP_008537279.1

10. Dimethylallyltranstransferase (DMATT), EC 2.5.1.1
   Dimethylallyl diphosphate + Isopentenyl diphosphate => Geranyl diphosphate + Diphosphate  (cytosol)
   Genes: WP_008537858.1 or WP_008538647.1

11. Geranyltranstransferase (GRTT), EC 2.5.1.10
   Geranyl diphosphate + Isopentenyl diphosphate => Farnesyl diphosphate + Diphosphate  (cytosol)
   Genes: WP_008537858.1 or WP_008538647.1

12. Octaprenyl pyrophosphate synthase (OCTDPS), EC 2.5.1.90
   Farnesyl diphosphate + 5 Isopentenyl diphosphate => All-trans-Octaprenyl diphosphate + 5 Diphosphate  (cytosol)
   Genes: WP_008538647.1

13. 1,4-dihydroxy-2-naphthoate octaprenyltransferase (DHNAOT4), EC 2.5.1.74
   1,4-Dihydroxy-2-naphthoate + H+ + All-trans-Octaprenyl diphosphate => 2-Demethylmenaquinol 8 + CO2 + Diphosphate  (cytosol)
   Genes: WP_008538554.1 and WP_008538652.1

14. S-adenosylmethione:2-demthylmenaquinole methyltransferase (menaquinone 8) (AMMQLT8), EC 2.1.1.163
   2-Demethylmenaquinol 8 + S-Adenosyl-L-methionine => S-Adenosyl-L-homocysteine + H+ + Menaquinol 8  (cytosol)
   Genes: WP_008538527.1

15. Hydroxybenzoate octaprenyltransferase (HBZOPT), EC 2.5.1.39
   4-Hydroxybenzoate + All-trans-Octaprenyl diphosphate => 3-Octaprenyl-4-hydroxybenzoate + Diphosphate  (cytosol)

16. Octaprenyl-hydroxybenzoate decarboxylase (OPHBDC), EC 4.1.1.98
   3-Octaprenyl-4-hydroxybenzoate + H+ => 2-Octaprenylphenol + CO2  (cytosol)
   Genes: WP_008538554.1 or WP_008538651.1 or (WP_008538554.1 and WP_008538651.1)

17. 2-Octaprenylphenol hydroxylase (OPHHX)
   2-Octaprenylphenol + 0.5 O2 => 2-Octaprenyl-6-hydroxyphenol  (cytosol)
   Genes: WP_008538792.1

18. Undecaprenyl diphosphate synthase (UDCPDPS), EC 2.5.1, 2.5.1.31, 2.5.1.
   Farnesyl diphosphate + 8 Isopentenyl diphosphate => 8 Diphosphate + Undecaprenyl diphosphate  (cytosol)
   Genes: WP_008538374.1

19. 1-hydroxy-2-methyl-2-(E)-butenyl 4-diphosphate reductase (ipdp) (IPDPS), EC 1.17.1.2
   H+ + 1-hydroxy-2-methyl-2-(E)-butenyl 4-diphosphate + NADH => H2O + Isopentenyl diphosphate + NAD+  (cytosol)
   Genes: WP_008537277.1 or WP_008537279.1

20. Pyridoxine 5'-phosphate synthase (PDX5PS)
   1-deoxy-D-xylulose 5-phosphate + NAD+ + O-Phospho-4-hydroxy-L-threonine => CO2 + H+ + 2 H2O + NADH + Pyridoxine 5'-phosphate + Phosphate  (cytosol)
   Genes: WP_083826946.1

21. Pyridoxine 5'-phosphate oxidase (PDX5POi), EC 1.4.3.5
   O2 + Pyridoxine 5'-phosphate => Hydrogen peroxide + Pyridoxal 5'-phosphate  (cytosol)
   Genes: WP_008537300.1

22. D-alanine transaminase (ALATA_D2)
   D-Alanine + Pyridoxal 5'-phosphate => Pyridoxamine 5'-phosphate + Pyruvate  (cytosol)
   Genes: WP_008540010.1

23. Hypothetical enyme (HYPOE), EC 3.1.3.74
   H2O + Pyridoxamine 5'-phosphate => Phosphate + Pyridoxamine  (cytosol)

24. Pyridoxamine kinase (PYDAMK), EC 2.7.1.35
   ATP + Pyridoxamine => ADP + H+ + Pyridoxamine 5'-phosphate  (cytosol)
   Genes: WP_008539521.1

25. Pyridoxamine 5'-phosphate oxidase (PYAM5PO), EC 1.4.3.5
   H2O + O2 + Pyridoxamine 5'-phosphate => Hydrogen peroxide + Ammonium + Pyridoxal 5'-phosphate  (cytosol)
   Genes: WP_008537300.1

26. Alanine transaminase (ALATA_L2)
   L-Alanine + Pyridoxal 5'-phosphate => Pyridoxamine 5'-phosphate + Pyruvate  (cytosol)
   Genes: WP_008540010.1

27. Pyridoxal 5-phosphate phosphatase (PYDXPP), EC 3.1.3.74
   H2O + Pyridoxal 5'-phosphate => Phosphate + Pyridoxal  (cytosol)
   Genes: WP_008537959.1 or WP_008539296.1 or WP_008539311.1

28. Pyridoxal kinase (PYDXK), EC 2.7.1.35
   ATP + Pyridoxal => ADP + H+ + Pyridoxal 5'-phosphate  (cytosol)
   Genes: WP_008539521.1

29. Pyridoxine 5-phosphate phosphatase (PDXPP), EC 3.1.3.74
   H2O + Pyridoxine 5'-phosphate => Phosphate + Pyridoxine  (cytosol)
   Genes: WP_008537959.1 or WP_008539296.1

30. Pyridoxine kinase (PYDXNK), EC 2.7.1.35
   ATP + Pyridoxine => ADP + H+ + Pyridoxine 5'-phosphate  (cytosol)
   Genes: WP_008539521.1

31. Thiazole phosphate synthesis (THZPSN)
   ATP + L-Cysteine + 1-deoxy-D-xylulose 5-phosphate + L-Tyrosine => 4-Methyl-5-(2-phosphoethyl)-thiazole + L-Alanine + AMP + CO2 + H+ + H2O + Diphosphate + 4-Hydroxy-benzyl alcohol  (cytosol)
   Genes: WP_008537885.1 or WP_008537887.1 or WP_008538943.1

32. Thiamine-phosphate diphosphorylase (TMPPP), EC 2.5.1.3
   2-Methyl-4-amino-5-hydroxymethylpyrimidine diphosphate + 4-Methyl-5-(2-phosphoethyl)-thiazole + H+ => Diphosphate + Thiamin monophosphate  (cytosol)
   Genes: WP_008538974.1 or WP_008539300.1

33. Thiamine-phosphate kinase (TMPK), EC 2.7.4.16
   ATP + Thiamin monophosphate => ADP + Thiamine diphosphate  (cytosol)

34. Acidphosphatase (THMDP), EC 3.1.3.2
   2 H2O + Thiamine diphosphate => H+ + 2 Phosphate + Thiamin  (cytosol)

35. Thiamine kinase (TMK), EC 2.7.1.89
   ATP + Thiamin => ADP + H+ + Thiamin monophosphate  (cytosol)
   Genes: WP_008538727.1

36. Dihydrofolate synthase (DHFS), EC 6.3.2.17
   ATP + Dihydropteroate + L-Glutamate => ADP + 7,8-Dihydrofolate + H+ + Phosphate  (cytosol)
   Genes: WP_008539946.1

37. Dihydrofolate reductase (DHFR), EC 1.5.1.3
   7,8-Dihydrofolate + H+ + NADPH <=> NADP+ + 5,6,7,8-Tetrahydrofolate  (cytosol)

38. Glutamyl-tRNA synthetase (GLUTRS), EC 6.1.1.24
   ATP + L-Glutamate + TRNA (Glu) => AMP + L-Glutamyl-tRNA(Glu) + Diphosphate  (cytosol)
   Genes: WP_008537348.1

39. Glutamyl-tRNA reductase (GLUTRR), EC 1.2.1.70
   L-Glutamyl-tRNA(Glu) + H+ + NADPH => L-Glutamate 1-semialdehyde + NADP+ + TRNA (Glu)  (cytosol)
   Genes: WP_008539839.1

40. Glutamate-1-semialdehyde aminotransferase (G1SAT), EC 5.4.3.8
   L-Glutamate 1-semialdehyde <=> 5-Amino-4-oxopentanoate  (cytosol)
   Genes: WP_008539699.1

41. Porphobilinogen synthase (PPBNGS), EC 4.2.1.24
   2 5-Amino-4-oxopentanoate => H+ + 2 H2O + Porphobilinogen  (cytosol)
   Genes: WP_008539842.1

42. Hydroxymethylbilane synthase (HMBS), EC 4.3.1.8
   H2O + 4 Porphobilinogen => Hydroxymethylbilane + 4 Ammonium  (cytosol)
   Genes: WP_008539840.1

43. Uroporphyrinogen-III synthase (UPP3S), EC 4.2.1.75
   Hydroxymethylbilane => H2O + Uroporphyrinogen III  (cytosol)
   Genes: WP_008539841.1

44. Uroporphyrinogen methyltransferase (UPP3MT), EC 2.1.1.107
   2 S-Adenosyl-L-methionine + Uroporphyrinogen III => 2 S-Adenosyl-L-homocysteine + Dihydrosirohydrochlorin + H+  (cytosol)
   Genes: WP_008539841.1

45. Sirohydrochlorin dehydrogenase (NAD) (SHCHD2), EC 1.3.1.76
   Dihydrosirohydrochlorin + NAD+ => H+ + NADH + Sirohydrochlorin  (cytosol)
   Genes: WP_008539838.1

46. Sirohydrochlorin ferrochelatase (SHCHF), EC 4.99.1.4
   Fe2+ + Sirohydrochlorin => 3 H+ + Siroheme  (cytosol)
   Genes: WP_008539838.1

47. Uroporphyrinogen decarboxylase (uroporphyrinogen III) (UPPDC1), EC 4.1.1.37
   4 H+ + Uroporphyrinogen III => 4 CO2 + Coproporphyrinogen III  (cytosol)

48. Coproporphyrinogen oxidase (O2 required) (CPPPGO), EC 1.3.3.3
   Coproporphyrinogen III + 2 H+ + O2 => 2 CO2 + 2 H2O + Protoporphyrinogen IX  (cytosol)
   Genes: WP_008537464.1 or WP_008538587.1 or WP_008539860.1

49. Protoporphyrinogen oxidase (aerobic) (PPPGO), EC 1.3.3.4
   1.5 O2 + Protoporphyrinogen IX => 3 H2O + Protoporphyrin  (cytosol)
   Genes: WP_008540007.1

50. Ferrochelatase (FCLT), EC 4.99.1.1
   Fe2+ + Protoporphyrin => 2 H+ + Protoheme  (cytosol)

51. 4-amino-2-methyl-5-phosphomethylpyrimidine synthetase (AMPMS2)
   5-amino-1-(5-phospho-D-ribosyl)imidazole + H2O + NAD+ => 4-Amino-2-methyl-5-phosphomethylpyrimidine + 2 Formate + 3 H+ + NADH  (cytosol)
   Genes: WP_008540060.1

52. Phosphomethylpyrimidine kinase (PMPK), EC 2.7.4.7
   4-Amino-2-methyl-5-phosphomethylpyrimidine + ATP => 2-Methyl-4-amino-5-hydroxymethylpyrimidine diphosphate + ADP  (cytosol)
   Genes: WP_008539300.1 or WP_008539521.1 or WP_008539897.1

53. 2-Methyl-4-amino-5-hydroxymethylpyrimidine diphosphatase (2MAHMP)
   2-Methyl-4-amino-5-hydroxymethylpyrimidine diphosphate + H2O => 4-Amino-2-methyl-5-phosphomethylpyrimidine + H+ + Phosphate  (cytosol)
   Genes: WP_008539311.1

54. Aspartate 1-decarboxylase (ASP1DC), EC 4.1.1.15
   L-Aspartate + H+ => Beta-Alanine + CO2  (cytosol)
   Genes: WP_008539924.1

55. Pantothenate synthase (PANTS), EC 6.3.2.1
   Beta-Alanine + ATP + (R)-Pantoate => AMP + H+ + (R)-Pantothenate + Diphosphate  (cytosol)
   Genes: WP_008537274.1 or WP_008539921.1

56. Pantothenate kinase (PNTK), EC 2.7.1.33
   ATP + (R)-Pantothenate => D-4'-Phosphopantothenate + ADP + H+  (cytosol)
   Genes: WP_008537390.1

57. Phosphopantothenate-cysteine ligase (PPNCL2), EC 6.3.2.5
   D-4'-Phosphopantothenate + CTP + L-Cysteine => N-((R)-4-Phosphopantothenoyl)-L-cysteine + CMP + H+ + Diphosphate  (cytosol)
   Genes: WP_008537809.1

58. Phosphopantothenoylcysteine decarboxylase (PPCDC), EC 4.1.1.36
   N-((R)-4-Phosphopantothenoyl)-L-cysteine + H+ => CO2 + Pantetheine 4'-phosphate  (cytosol)
   Genes: WP_008537809.1

59. Pantetheine-phosphate adenylyltransferase (PTPATi), EC 2.7.7.3
   ATP + H+ + Pantetheine 4'-phosphate => Dephospho-CoA + Diphosphate  (cytosol)
   Genes: WP_008538490.1

60. Dephospho-CoA kinase (DPCOAK), EC 2.7.1.24
   ATP + Dephospho-CoA => ADP + CoA + H+  (cytosol)
   Genes: WP_008539973.1

61. L-aspartate oxidase (ASPO6), EC 1.4.3.16
   L-Aspartate + O2 => H+ + Hydrogen peroxide + Iminoaspartate  (cytosol)

62. Quinolinate synthase (QULNS), EC 2.5.1.72
   Dihydroxyacetone phosphate + Iminoaspartate => 2 H2O + Phosphate + Quinolinate  (cytosol)
   Genes: WP_008539316.1

63. Nicotinate-nucleotide diphosphorylase (carboxylating) (NNDPR), EC 2.4.2.19
   2 H+ + 5-Phospho-alpha-D-ribose 1-diphosphate + Quinolinate => CO2 + Nicotinate D-ribonucleotide + Diphosphate  (cytosol)
   Genes: WP_008539320.1

64. Biotin synthase (BTS3r), EC 2.8.1.6
   Dethiobiotin + 2 Sulfur <=> Biotin + Hydrogen sulfide  (cytosol)
   Genes: WP_008538942.1

65. Biotin synthase (BTS4), EC 2.8.1.6
   S-Adenosyl-L-methionine + Dethiobiotin + Sulfur => Biotin + 5'-Deoxyadenosine + H+ + L-Methionine  (cytosol)
   Genes: WP_008538826.1

66. 5'-deoxyadenosine nuclosidase (5DOAN)
   5'-Deoxyadenosine + H2O => 5'-deoxyribose + Adenine  (cytosol)

67. Chorismate pyruvate lyase (CHRPL), EC 4.1.3.40
   Chorismate => 4-Hydroxybenzoate + Pyruvate  (cytosol)

68. 3,4-Dihydroxy-2-butanone-4-phosphate synthase (DB4PS), EC 4.1.99.12
   D-Ribulose 5-phosphate => 3,4-dihydroxy-2-butanone 4-phosphate + Formate + H+  (cytosol)
   Genes: WP_008538642.1

69. Riboflavin synthase (RBFSa), EC 2.5.1.78
   4-(1-D-Ribitylamino)-5-aminouracil + 3,4-dihydroxy-2-butanone 4-phosphate => 6,7-Dimethyl-8-(1-D-ribityl)lumazine + 2 H2O + Phosphate  (cytosol)
   Genes: WP_008538641.1 or (WP_008538641.1 and WP_008538643.1)

70. Riboflavin synthase (RBFSb), EC 2.5.1.9
   2 6,7-Dimethyl-8-(1-D-ribityl)lumazine => 4-(1-D-Ribitylamino)-5-aminouracil + Riboflavin  (cytosol)
   Genes: WP_008538641.1 or (WP_008538641.1 and WP_008538643.1)

71. Riboflavin kinase (RBFK), EC 2.7.1.26
   ATP + Riboflavin => ADP + FMN + H+  (cytosol)
   Genes: WP_008538958.1

72. FMN adenylyltransferase (FMNAT), EC 2.7.7.2
   ATP + FMN + H+ => FAD + Diphosphate  (cytosol)
   Genes: WP_008538958.1

73. GDP diphosphokinase (GDPDPK), EC 2.7.6.5
   ATP + GDP => AMP + H+ + Guanosine 3',5'-bis(diphosphate)  (cytosol)
   Genes: WP_008539886.1

74. Guanosine-3',5'-bis(diphosphate) 3'-diphosphatase (PPGPPDP), EC 3.1.7.2
   H2O + Guanosine 3',5'-bis(diphosphate) => GDP + Diphosphate  (cytosol)

75. GTP cyclohydrolase I (GTPCI), EC 3.5.4.16
   GTP + H2O => 2-Amino-4-hydroxy-6-(erythro-1,2,3-trihydroxypropyl)dihydropteridine triphosphate + Formate + H+  (cytosol)
   Genes: WP_008538116.1 or WP_008540235.1

76. Dihydroneopterin triphosphate pyrophosphatase (DNTPPA), EC 3.6.1.67
   2-Amino-4-hydroxy-6-(erythro-1,2,3-trihydroxypropyl)dihydropteridine triphosphate + H2O => Dihydroneopterin monophosphate + H+ + Diphosphate  (cytosol)
   Genes: WP_008537414.1 or WP_008539463.1

77. Dihydroneopterin monophosphate dephosphorylase (DNMPPA), EC 3.6.1.-
   Dihydroneopterin monophosphate + H2O => Dihydroneopterin + Phosphate  (cytosol)
   Genes: WP_008539463.1

78. GTP cyclohydrolase II (25drapp) (GTPCII2), EC 3.5.4.25
   GTP + 3 H2O => 2,5-Diamino-6-(ribosylamino)-4-(3H)-pyrimidinone 5'-phosphate + Formate + 2 H+ + Diphosphate  (cytosol)
   Genes: WP_008538642.1

79. Diaminohydroxyphosphoribosylaminopryrimidine deaminase (25drapp) (DHPPDA2), EC 3.5.4.26
   2,5-Diamino-6-(ribosylamino)-4-(3H)-pyrimidinone 5'-phosphate + H+ + H2O => 5-Amino-6-(5'-phosphoribosylamino)uracil + Ammonium  (cytosol)
   Genes: WP_008538644.1

80. 5-amino-6-(5-phosphoribosylamino)uracil reductase (APRAUR), EC 1.1.1.193
   5-Amino-6-(5'-phosphoribosylamino)uracil + H+ + NADPH => 5-Amino-6-(5'-phosphoribitylamino)uracil + NADP+  (cytosol)
   Genes: WP_008538644.1

81. Pyrimidine phosphatase (PMDPHT), EC 3.1.3.-
   5-Amino-6-(5'-phosphoribitylamino)uracil + H2O => 4-(1-D-Ribitylamino)-5-aminouracil + Phosphate  (cytosol)

82. GTP diphosphokinase (GTPDPK), EC 2.7.6.5
   ATP + GTP => AMP + Guanosine 3'-diphosphate 5'-triphosphate + H+  (cytosol)
   Genes: WP_008538764.1 or WP_008539886.1

83. Guanosine-5'-triphosphate,3'-diphosphate diphosphatase (GTPDPDP), EC 3.6.1.40
   Guanosine 3'-diphosphate 5'-triphosphate + H2O => H+ + Phosphate + Guanosine 3',5'-bis(diphosphate)  (cytosol)
   Genes: WP_008537287.1

84. Hydroxyethylthiazole kinase (HETZK), EC 2.7.1.50
   4-Methyl-5-(2-hydroxyethyl)-thiazole + ATP => 4-Methyl-5-(2-phosphoethyl)-thiazole + ADP + H+  (cytosol)
   Genes: WP_008539299.1

85. Hydroxymethylpyrimidine kinase (ATP) (HMPK1), EC 2.7.1.49
   4-Amino-5-hydroxymethyl-2-methylpyrimidine + ATP => 4-Amino-2-methyl-5-phosphomethylpyrimidine + ADP + H+  (cytosol)
   Genes: WP_008539300.1 or WP_008539521.1 or WP_008539897.1

86. 3-methyl-2-oxobutanoate hydroxymethyltransferase (MOHMT), EC 2.1.2.11
   3-Methyl-2-oxobutanoate + H2O + 5,10-Methylenetetrahydrofolate => 2-Dehydropantoate + 5,6,7,8-Tetrahydrofolate  (cytosol)
   Genes: WP_008538799.1

87. 2-dehydropantoate 2-reductase (DPR), EC 1.1.1.169
   2-Dehydropantoate + H+ + NADPH => NADP+ + (R)-Pantoate  (cytosol)
   Genes: WP_008537271.1 or WP_008538988.1

88. NAD diphosphatase (NADDP), EC 3.6.1.9
   H2O + NAD+ => AMP + 2 H+ + NMN  (cytosol)
   Genes: WP_039881432.1

89. Nicotinamide-nucleotide adenylyltransferase (NMNAT), EC 2.7.7.18
   ATP + H+ + NMN => NAD+ + Diphosphate  (cytosol)
   Genes: WP_008537220.1

90. NAD kinase (NADK), EC 2.7.1.23
   ATP + NAD+ => ADP + H+ + NADP+  (cytosol)
   Genes: WP_008537862.1

91. NAD synthase (nh3) (NADS1), EC 6.3.1.5
   ATP + Deamino-NAD+ + Ammonium => AMP + H+ + NAD+ + Diphosphate  (cytosol)
   Genes: WP_008538487.1

92. Ribosylnicotinamide kinase (RNMK), EC 2.7.1.22
   ATP + N Ribosylnicotinamide C11H15N2O5 => ADP + H+ + NMN  (cytosol)
   Genes: WP_008537191.1

93. 4-Hydroxy-L-threonine kinase (4HTHRK), EC 2.7.1
   4-Hydroxy-L-threonine + ATP => ADP + H+ + O-Phospho-4-hydroxy-L-threonine  (cytosol)

94. 4-Hydroxy-L-threonine synthase (4HTHRS), EC 4.2.3.1
   H2O + O-Phospho-4-hydroxy-L-threonine => 4-Hydroxy-L-threonine + Phosphate  (cytosol)
   Genes: WP_008537815.1